Starch and sucrose metabolism in Gardnerella vaginalis JCP8481B
Subsystem of 1261070.4 (emmamglass/bacterialvaginosis_interactions), a genome-scale metabolic model of Gardnerella vaginalis JCP8481B. It holds 7 reactions and 11 genes.
The model file names no subsystems; reactions are grouped by the subsystem or pathway that their identifiers have in BiGG, VMH, KEGG or MetaCyc, so a group may be only a fragment of its pathway.
Gene identifiers with a prefix, such as gva:HMPREF0424_0251, appear to be sequence matches in KEGG and can belong to other species.

1. 1,4-alpha-D-Glucan:orthophosphate alpha-D-glucosyltransferase, EC 2.4.1.1
   Glucose-1-phosphate + Amylose <=> Starch + Phosphate  (cytosol)
   Genes: gva:HMPREF0424_0251 or gva:HMPREF0424_0610 or gva:HMPREF0424_0023 or gva:HMPREF0424_1299 or gva:HMPREF0424_1298

2. beta-D-Glucose 1-phosphate 1,6-phosphomutase, EC 5.4.2.6
   beta-D-Glucose 1-phosphate <=> beta-D-Glucose 6-phosphate  (cytosol)
   Genes: aarg:Aargi30884_05980 or mhz:Metho_1703

3. Hexokinase, EC 2.7.1.1, 2.7.1.4
   FRUCTOSE + ATP <=> ADP + H+ + 6-O-phosphonato-beta-D-fructofuranose  (cytosol)
   Genes: gva:HMPREF0424_0462

4. Isomaltose 6-alpha-D-glucanohydrolase, EC 3.2.1.10
   Brachiose + H2O <=> beta-D-Glucose + ALPHA-D-GLUCOSE  (cytosol)
   Genes: gva:HMPREF0424_1332

5. Cellobiose Glucohydrolase, EC 3.2.1.21
   CELB + H2O <=> 2 beta-D-Glucose  (cytosol)
   Genes: now:GBF35_11770

6. Maltose alpha-D-glucosylmutase, EC 5.4.99.16
   Maltose <=> TRHL  (cytosol)
   Genes: gva:HMPREF0424_1294

7. D-Glucoside glucohydrolase, EC 3.2.1.21
   D-Glucoside + H2O <=> D-Glucose + ROH  (cytosol)
   Genes: now:GBF35_11770